Purine metabolism (De novo) in an organism or community that the file does not name
Subsystem of SRR9274651.asm1 (Gibbons-Lab/2021_microbiome_course_data), a genome-scale metabolic model of an organism or community that the file does not name. It holds 3 reactions and 4 genes.
The model file names no subsystems; reactions are grouped by the subsystem or pathway that their identifiers have in BiGG, VMH, KEGG or MetaCyc, so a group may be only a fragment of its pathway.

1. Phosphoribosylamine---glycine ligase (PPRGL), EC 6.3.4.13
   ATP + Glycine + 5-Phospho-beta-D-ribosylamine ⇌ ADP + N1-(5-Phospho-D-ribosyl)glycinamide + H+ + Phosphate  (cytosol)
   Genes: k141_11_158

2. Phosphoribosylformylglycinamidine cyclo-ligase (PRFGCL), EC 6.3.3.1
   ATP + 2-(Formamido)-N1-(5-phospho-D-ribosyl)acetamidine → ADP + 5-amino-1-(5-phospho-D-ribosyl)imidazole + Phosphate + H+  (cytosol)
   Genes: k141_11_157

3. Phosphoribosylaminoimidazole carboxylase  ATP dependent (AIRC1)
   5-amino-1-(5-phospho-D-ribosyl)imidazole + ATP + CO2 + H2O → 5-amino-1-(5-phospho-D-ribosyl)imidazole-4-carboxylate + ADP + 2 H+ + Phosphate  (cytosol)
   Genes: k141_11_161 and k141_11_162